Arginine and Proline Metabolism in an organism or community that the file does not name
Subsystem of Mb_iAF692 (ankueken/network_reduction_by_balanced_complexes), a genome-scale metabolic model of an organism or community that the file does not name. It holds 8 reactions and 6 genes.

- Agmatine + H2O -> Putrescine + Urea in the cytosol. agmatinase (EC 3.5.3.11), encoded by MBd4667. PROTEIN_ASSOCIATION: SpeB
PROTEIN_CLASS: 3.5.3.11
- 1 Pyrroline 5 carboxylate + 2 H + Nicotinamide adenine dinucleotide reduced -> Nicotinamide adenine dinucleotide + L Proline in the cytosol. pyrroline 5 carboxylate reductase (EC 1.5.1.2, 1.5.99.8), encoded by MBd4814. PROTEIN_ASSOCIATION: ProC
PROTEIN_CLASS: 1.5.1.2
- L Arginine + H2O -> L Citrulline + Ammonium in the cytosol. arginine deiminase (EC 3.5.3.6), encoded by MBd3797. PROTEIN_ASSOCIATION: ArcA
PROTEIN_CLASS: 3.5.3.6
- L Citrulline + Ammonium -> L Arginine + H2O in the cytosol. arginine deiminase (EC 3.5.3.6), encoded by MBd3797. PROTEIN_ASSOCIATION: ArcA
PROTEIN_CLASS: 3.5.3.6
- L Citrulline + H + Phosphate -> Carbamoyl phosphate + Ornithine in the cytosol. ornithine carbamoyltransferase (EC 2.1.3.3), encoded by MBd1558. PROTEIN_ASSOCIATION: ArgF
PROTEIN_CLASS: 2.1.3.3
- Carbamoyl phosphate + Ornithine -> L Citrulline + H + Phosphate in the cytosol. ornithine carbamoyltransferase (EC 2.1.3.3), encoded by MBd1558. PROTEIN_ASSOCIATION: ArgF
PROTEIN_CLASS: 2.1.3.3
- Ornithine -> Ammonium + L Proline in the cytosol. ornithine cyclodeaminase (EC 4.3.1.12), encoded by MBd2268. PROTEIN_ASSOCIATION: Ocd
PROTEIN_CLASS: 4.3.1.12
- H + Ornithine -> CO2 + Putrescine in the cytosol. Ornithine Decarboxylase (EC 4.1.1.17), encoded by MBd2401. PROTEIN_ASSOCIATION: SpeC
PROTEIN_CLASS: 4.1.1.17

Genes: MBd4667, MBd3797, MBd1558, MBd2268, MBd2401, MBd4814